A KEGG organism pathway
Organism: Proteus mirabilis BB2000 (Prokaryotes > Bacteria > Enterobacteria > Proteus)
The steps and any description are KEGG's general ones. This genome's genes are matched to them by orthology.

Reactions:
* 2-Hydroxymuconate <=> gamma-Oxalocrotonate (R03966, EC 5.3.2.6). Catalysed by 4-oxalocrotonate tautomerase: BB2000_2853.
* Acetaldehyde => Acetyl-CoA. Acetaldehyde + CoA + NAD+ <=> Acetyl-CoA + NADH + H+ (R00228, EC 1.2.1.10). Catalysed by acetaldehyde dehydrogenase / alcohol dehydrogenase: adhE (BB2000_1517).
* 2-Hydroxy-5-methyl-cis,cis-muconate <=> 2-Oxo-5-methyl-cis-muconate (R05389, EC 5.3.2.6). Catalysed by 4-oxalocrotonate tautomerase: BB2000_2853.
* Phenol => 4-Hydroxybenzoate. 4-Hydroxybenzoate <=> Phenol + CO2 (R01238, EC 4.1.1.61). Catalysed by flavin prenyltransferase: ubiX (BB2000_1889).
* 4-Hydroxyphenylacetate => 3,4-Dihydroxyphenylacetate. 4-Hydroxyphenylacetate + Oxygen + NADH + H+ <=> 3,4-Dihydroxyphenylacetate + NAD+ + H2O (R02698, EC 1.14.14.9). Catalysed by flavin reductase (NADH): hpaC (BB2000_0397).
* 1-Hydroxymethylnaphthalene => 1-Naphthaldehyde. 1-Hydroxymethylnaphthalene + NAD+ <=> 1-Naphthaldehyde + NADH + H+ (R06917, EC 1.1.1.1). Catalysed by S-(hydroxymethyl)glutathione dehydrogenase / alcohol dehydrogenase: adhC (BB2000_0596); acetaldehyde dehydrogenase / alcohol dehydrogenase: adhE; alcohol dehydrogenase: BB2000_0728.
* (2-Naphthyl)methanol => 2-Naphthaldehyde. (2-Naphthyl)methanol + NAD+ <=> 2-Naphthaldehyde + NADH + H+ (R06927, EC 1.1.1.1). Catalysed by S-(hydroxymethyl)glutathione dehydrogenase / alcohol dehydrogenase: adhC; acetaldehyde dehydrogenase / alcohol dehydrogenase: adhE; alcohol dehydrogenase: BB2000_0728.

This pathway is Degradation of aromatic compounds - Proteus mirabilis BB2000.
KEGG pathway pmib01220
Class: Pathway map
